Transport in Cytophaga hutchinsonii ATCC 33406
Subsystem of Cytophaga hutchinsonii ATCC 33406 (ModelSEED/ProjectNotebooks), a genome-scale metabolic model of Cytophaga hutchinsonii ATCC 33406. It holds 72 reactions and 76 genes.
The model file names no subsystems; reactions are grouped by the subsystem or pathway that their identifiers have in BiGG, VMH, KEGG or MetaCyc, so a group may be only a fragment of its pathway.

1. L-Valine-ABC transport, EC 3.6.3.22
   H2O [cytosol] + ATP [cytosol] + L-Valine [extracellular space] => H+ [cytosol] + L-Valine [cytosol] + ADP [cytosol] + Phosphate [cytosol]
   Genes: peg_2754

2. L-Leucine-ABC transport, EC 3.6.3.22
   H2O [cytosol] + L-Leucine [extracellular space] + ATP [cytosol] => H+ [cytosol] + ADP [cytosol] + L-Leucine [cytosol] + Phosphate [cytosol]
   Genes: peg_2754

3. Vitamin ABC transport
   H2O [cytosol] + ATP [cytosol] + Vitamin B12 [extracellular space] => Vitamin B12 [cytosol] + H+ [cytosol] + ADP [cytosol] + Phosphate [cytosol]
   Genes: peg_1323 and peg_1324

4. L-Isoleucine-ABC transport, EC 3.6.3.22
   H2O [cytosol] + ATP [cytosol] + L-Isoleucine [extracellular space] => H+ [cytosol] + ADP [cytosol] + L-Isoleucine [cytosol] + Phosphate [cytosol]
   Genes: peg_2754

5. Spermidine-ABC transport, EC 3.6.3.31
   H2O [cytosol] + Spermidine [extracellular space] + ATP [cytosol] => Spermidine [cytosol] + H+ [cytosol] + ADP [cytosol] + Phosphate [cytosol]
   Genes: GAP

6. D-Methionine-ABC transport, EC 7.4.2.j
   H2O [cytosol] + D-Methionine [extracellular space] + ATP [cytosol] => D-Methionine [cytosol] + H+ [cytosol] + ADP [cytosol] + Phosphate [cytosol]
   Genes: peg_2850 or peg_2106

7. Orthophosphate-ABC transport, EC 3.6.3.27, 3.A.1.7.-, 7.3.2.1
   H2O [cytosol] + ATP [cytosol] + Phosphate [extracellular space] <=> H+ [cytosol] + ADP [cytosol] + 2 Phosphate [cytosol]
   Genes: peg_3641 and peg_3638 and peg_3639

8. Manganese-ABC transport, EC 3.6.3.35, 3.A.1.15.-, 7.2.2.c
   H2O [cytosol] + Mn2+ [extracellular space] + ATP [cytosol] => Mn2+ [cytosol] + H+ [cytosol] + ADP [cytosol] + Phosphate [cytosol]
   Genes: peg_1943 and peg_1942 and peg_1941 and peg_1940

9. cytochrome oxidase bo3 (ubiquinol-8: 2.5 protons)
   0.5 O2 [cytosol] + 2.5 H+ [cytosol] + Ubiquinol-8 [cytosol] => H2O [cytosol] + 2.5 H+ [extracellular space] + Ubiquinone-8 [cytosol]
   Genes: peg_2373

10. Lead (Pb+2) ABC transporter
   H2O [cytosol] + ATP [cytosol] + Pb [cytosol] => Pb [extracellular space] + H+ [cytosol] + ADP [cytosol] + Phosphate [cytosol]
   Genes: peg_1020 or peg_3175 or peg_3174 or peg_1429 or peg_1438

11. Mercury (Hg+2) ABC transporter
   Hg2+ [cytosol] + H2O [cytosol] + ATP [cytosol] => Hg2+ [extracellular space] + H+ [cytosol] + ADP [cytosol] + Phosphate [cytosol]
   Genes: peg_1020 or peg_3175 or peg_3174 or peg_1429 or peg_1438

12. NADH dehydrogenase (ubiquinone-8 & 3.5 protons), EC 1.6.5.3
   4.5 H+ [cytosol] + Ubiquinone-8 [cytosol] + NADH [cytosol] <=> 3.5 H+ [extracellular space] + NAD [cytosol] + Ubiquinol-8 [cytosol]
   Genes: peg_484 or peg_485 or peg_1312 or peg_2511 or peg_1311 or peg_1310 or peg_482 or peg_483 or peg_1316 or peg_2515 or peg_1315 or peg_2514 or peg_1314 or peg_2513 or peg_1313 or peg_2512 or peg_1309 or peg_1308 or peg_1307 or peg_1318 or peg_1306 or peg_1317 or peg_2516

13. Fe3+-ABC transport, EC 3.6.3.30, 7.2.2.e
   H2O [cytosol] + fe3 [extracellular space] + ATP [cytosol] => H+ [cytosol] + ADP [cytosol] + Phosphate [cytosol] + fe3 [cytosol]
   Genes: UNIVERSAL

14. magnesium transport via ABC system, EC 3.6.3.2, 7.2.2.m
   H2O [cytosol] + ATP [cytosol] + Mg [extracellular space] => H+ [cytosol] + ADP [cytosol] + Phosphate [cytosol] + Mg [cytosol]
   Genes: UNIVERSAL

15. nitrite transport in via proton symport
   H+ [extracellular space] + Nitrite [extracellular space] <=> Nitrite [cytosol] + H+ [cytosol]
   Genes: peg_1258

16. Nitrate reductase (Menaquinol-8)
   2 H+ [cytosol] + Nitrate [cytosol] + Menaquinol 8 [cytosol] <=> H2O [cytosol] + 2 H+ [extracellular space] + Nitrite [cytosol] + Menaquinone 8 [cytosol]
   Genes: peg_1259 or peg_1271

17. Nitrate reductase (Ubiquinol-8), EC 1.7.99.4
   2 H+ [cytosol] + Nitrate [cytosol] + Ubiquinol-8 [cytosol] <=> H2O [cytosol] + 2 H+ [extracellular space] + Nitrite [cytosol] + Ubiquinone-8 [cytosol]
   Genes: peg_1259

18. nitrate transport in via proton symport
   H+ [extracellular space] + Nitrate [extracellular space] <=> H+ [cytosol] + Nitrate [cytosol]
   Genes: peg_1258

19. L-methionine R-oxide transport via ABC system
   H2O [cytosol] + L-methionine R-oxide [extracellular space] + ATP [cytosol] => H+ [cytosol] + ADP [cytosol] + L-methionine R-oxide [cytosol] + Phosphate [cytosol]
   Genes: peg_2850 or peg_2106

20. magnesium transport in/out via permease (no H+), EC 1.A.35.-.-
   Mg [extracellular space] => Mg [cytosol]
   Genes: peg_3489 or peg_1548

21. L-methionine S-oxide transport via ABC system
   H2O [cytosol] + L-Methionine S-oxide [extracellular space] + ATP [cytosol] => H+ [cytosol] + ADP [cytosol] + L-Methionine S-oxide [cytosol] + Phosphate [cytosol]
   Genes: peg_2850 or peg_2106

22. Cob(1)alamin transport via ABC system, EC 3.6.3.33
   H2O [cytosol] + ATP [cytosol] + Cbl [extracellular space] => Cbl [cytosol] + H+ [cytosol] + ADP [cytosol] + Phosphate [cytosol]
   Genes: peg_1323 and peg_1324

23. Potassium ABC transporter, EC 3.6.3.10, 3.6.3.12, 7.2.2.d
   H2O [cytosol] + K+ [extracellular space] + ATP [cytosol] => H+ [cytosol] + K+ [cytosol] + ADP [cytosol] + Phosphate [cytosol]
   Genes: peg_1895 and peg_1897 and peg_1896

24. Tetradecanoate transport via proton symport
   H+ [extracellular space] + Myristic acid [extracellular space] <=> H+ [cytosol] + Myristic acid [cytosol]
   Genes: peg_3356

25. Hexadecanoate transport via proton symport
   H+ [extracellular space] + Palmitate [extracellular space] <=> Palmitate [cytosol] + H+ [cytosol]
   Genes: peg_3356

26. Octadecanoate transport via proton symport
   H+ [extracellular space] + ocdca [extracellular space] <=> H+ [cytosol] + ocdca [cytosol]
   Genes: peg_3356

27. Proton sodium antiport
   Na+ [extracellular space] + H+ [cytosol] <=> H+ [extracellular space] + Na+ [cytosol]
   Genes: peg_2527 or peg_3659

28. Potassium uptake, EC 1.A.1.-.-
   K+ [extracellular space] <=> K+ [cytosol]
   Genes: peg_2078 or peg_1144 or peg_3189 or peg_1190

29. Ammonia transport via diffusion
   NH3 [extracellular space] <=> NH3 [cytosol]
   Genes: peg_873

30. CO2 transport via diffusion
   CO2 [extracellular space] <=> CO2 [cytosol]
   Genes: none (spontaneous)

31. O2 transport via diffusion
   O2 [extracellular space] <=> O2 [cytosol]
   Genes: none (spontaneous)

32. L-Methionine ABC transport, EC 3.6.3.22
   H2O [cytosol] + L-Methionine [extracellular space] + ATP [cytosol] => H+ [cytosol] + ADP [cytosol] + Phosphate [cytosol] + L-Methionine [cytosol]
   Genes: peg_2850 or peg_2106

33. cytochrome oxidase bd (menaquinol-8: 2 protons)
   0.5 O2 [cytosol] + 2 H+ [cytosol] + Menaquinol 8 [cytosol] => H2O [cytosol] + 2 H+ [extracellular space] + Menaquinone 8 [cytosol]
   Genes: peg_2373

34. Urea transport via facilitate diffusion
   Urea [extracellular space] <=> Urea [cytosol]
   Genes: none (spontaneous)

35. sulfate transport in via proton symport, EC 2.A.53.-.-
   H+ [extracellular space] + Sulfate [extracellular space] <=> H+ [cytosol] + Sulfate [cytosol]
   Genes: peg_638

36. GLUt4i
   Na+ [extracellular space] + L-Glutamate [extracellular space] <=> L-Glutamate [cytosol] + Na+ [cytosol]
   Genes: peg_352

37. GLUt2
   H+ [extracellular space] + L-Glutamate [extracellular space] <=> L-Glutamate [cytosol] + H+ [cytosol]
   Genes: peg_352

38. Thiamine transport in via proton symport
   Thiamin [extracellular space] + H+ [extracellular space] => Thiamin [cytosol] + H+ [cytosol]
   Genes: GAP

39. cobalt transport in/out via permease (no H+)
   Co2+ [extracellular space] => Co2+ [cytosol]
   Genes: peg_3489

40. chlorideion transport out via diffusion
   Cl- [extracellular space] <=> Cl- [cytosol]
   Genes: peg_2980

41. Gly-Phe ABC transporters, EC 3.A.1.5.-
   H2O [cytosol] + ATP [cytosol] + Gly-Phe [extracellular space] => Gly-Phe [cytosol] + ADP [cytosol] + Phosphate [cytosol]
   Genes: peg_3334 or peg_441 or peg_3078 or peg_2092

42. Gly-Try ABC transporters, EC 3.A.1.5.-
   H2O [cytosol] + ATP [cytosol] + Gly-Tyr [extracellular space] => ADP [cytosol] + Phosphate [cytosol] + Gly-Tyr [cytosol]
   Genes: peg_3334 or peg_441 or peg_3078 or peg_2092

43. Gly-Cys ABC transporters, EC 3.A.1.5.-
   H2O [cytosol] + ATP [cytosol] + Gly-Cys [extracellular space] => Gly-Cys [cytosol] + ADP [cytosol] + Phosphate [cytosol]
   Genes: peg_3334 or peg_441 or peg_3078 or peg_2092

44. Gly-Leu ABC transporters, EC 3.A.1.5.-
   Gly-Leu [extracellular space] + H2O [cytosol] + ATP [cytosol] => Gly-Leu [cytosol] + ADP [cytosol] + Phosphate [cytosol]
   Genes: peg_3334 or peg_441 or peg_3078 or peg_2092

45. D-galactose transport in via proton symport
   H+ [extracellular space] + Galactose [extracellular space] <=> Galactose [cytosol] + H+ [cytosol]
   Genes: peg_3434 or peg_1573 or peg_735

46. H2Ot5
   H2O [cytosol] => H2O [extracellular space]
   Genes: none (spontaneous)

47. iron (II) transport via ABC system
   Fe2+ [extracellular space] + H2O [cytosol] + ATP [cytosol] => Fe2+ [cytosol] + H+ [cytosol] + ADP [cytosol] + Phosphate [cytosol]
   Genes: peg_3553

48. D-gluconate transport via proton symport
   H+ [extracellular space] + GLCN [extracellular space] <=> GLCN [cytosol] + H+ [cytosol]
   Genes: peg_1336

49. chromate transport out via proton antiport, EC 2.A.51.-.-
   H+ [extracellular space] + chromate [cytosol] <=> H+ [cytosol] + chromate [extracellular space]
   Genes: peg_2071

50. Cobalamin uptake in via ABC transport, EC 3.6.3.33
   H2O [cytosol] + ATP [cytosol] + Vitamin B12r [extracellular space] => H+ [cytosol] + ADP [cytosol] + Vitamin B12r [cytosol] + Phosphate [cytosol]
   Genes: peg_1323 and peg_1324

51. cadmium transport out via ABC system, EC 3.6.3.3, 3.6.3.46, 3.A.3.-.-
   H2O [cytosol] + ATP [cytosol] + Cd2+ [cytosol] => H+ [cytosol] + ADP [cytosol] + Cd2+ [extracellular space] + Phosphate [cytosol]
   Genes: peg_1020 or peg_3175 or peg_3174 or peg_1429 or peg_1438

52. cadminum transport out via antiport
   K+ [extracellular space] + H+ [extracellular space] + Cd2+ [cytosol] <=> H+ [cytosol] + K+ [cytosol] + Cd2+ [extracellular space]
   Genes: peg_1618

53. calcium transport in/out via proton antiporter, EC 2.A.19.-.-
   H+ [extracellular space] + Ca2+ [cytosol] <=> H+ [cytosol] + Ca2+ [extracellular space]
   Genes: peg_1890

54. Dipeptide transport via ABC system (ala-gln), EC 3.6.3.23, 3.A.1.5.-
   H2O [cytosol] + ATP [cytosol] + Ala-Gln [extracellular space] => H+ [cytosol] + Ala-Gln [cytosol] + ADP [cytosol] + Phosphate [cytosol]
   Genes: peg_3334 or peg_441 or peg_3078 or peg_2092

55. Dipeptide transport via ABC system (ala-glu), EC 3.A.1.5.-
   H2O [cytosol] + ala-L-glu-L [extracellular space] + ATP [cytosol] => H+ [cytosol] + ADP [cytosol] + Phosphate [cytosol] + ala-L-glu-L [cytosol]
   Genes: peg_3334 or peg_441 or peg_3078 or peg_2092

56. Dipeptide transport via ABC system (ala-gly), EC 3.6.3.23, 3.A.1.5.-
   H2O [cytosol] + L-alanylglycine [extracellular space] + ATP [cytosol] => L-alanylglycine [cytosol] + H+ [cytosol] + ADP [cytosol] + Phosphate [cytosol]
   Genes: peg_3334 or peg_441 or peg_3078 or peg_2092

57. Dipeptide transport via ABC system (ala-his), EC 3.6.3.23, 3.A.1.5.-
   H2O [cytosol] + Ala-His [extracellular space] + ATP [cytosol] => Ala-His [cytosol] + H+ [cytosol] + ADP [cytosol] + Phosphate [cytosol]
   Genes: peg_3334 or peg_441 or peg_3078 or peg_2092

58. Dipeptide transport via ABC system (ala-leu), EC 3.6.3.23, 3.A.1.5.-
   H2O [cytosol] + ATP [cytosol] + Ala-Leu [extracellular space] => Ala-Leu [cytosol] + H+ [cytosol] + ADP [cytosol] + Phosphate [cytosol]
   Genes: peg_3334 or peg_441 or peg_3078 or peg_2092

59. Dipeptide transport via ABC system (ala-thr), EC 3.A.1.5.-
   H2O [cytosol] + ATP [cytosol] + ala-L-Thr-L [extracellular space] => H+ [cytosol] + ala-L-Thr-L [cytosol] + ADP [cytosol] + Phosphate [cytosol]
   Genes: peg_3334 or peg_441 or peg_3078 or peg_2092

60. Dipeptide transport via ABC system (gly-asn), EC 3.A.1.5.-
   H2O [cytosol] + ATP [cytosol] + gly-asn-L [extracellular space] => H+ [cytosol] + ADP [cytosol] + Phosphate [cytosol] + gly-asn-L [cytosol]
   Genes: peg_3334 or peg_441 or peg_3078 or peg_2092

61. Dipeptide transport via ABC system (gly-gln), EC 3.6.3.23, 3.A.1.5.-
   H2O [cytosol] + ATP [cytosol] + Gly-Gln [extracellular space] => H+ [cytosol] + ADP [cytosol] + Gly-Gln [cytosol] + Phosphate [cytosol]
   Genes: peg_3334 or peg_441 or peg_3078 or peg_2092

62. Dipeptide transport via ABC system (gly-asp), EC 3.6.3.23
   H2O [cytosol] + ATP [cytosol] + gly-asp-L [extracellular space] => gly-asp-L [cytosol] + H+ [cytosol] + ADP [cytosol] + Phosphate [cytosol]
   Genes: peg_3334 or peg_441 or peg_3078 or peg_2092

63. Dipeptide transport via ABC system (gly-pro-L), EC 3.A.1.5.-
   H2O [cytosol] + gly-pro-L [extracellular space] + ATP [cytosol] => gly-pro-L [cytosol] + H+ [cytosol] + ADP [cytosol] + Phosphate [cytosol]
   Genes: peg_3334 or peg_441 or peg_3078 or peg_2092

64. Dipeptide transport via ABC system (cgly), EC 3.6.3.23, 3.A.1.5.-
   H2O [cytosol] + ATP [cytosol] + Cys-Gly [extracellular space] => H+ [cytosol] + Cys-Gly [cytosol] + ADP [cytosol] + Phosphate [cytosol]
   Genes: peg_3334 or peg_441 or peg_3078 or peg_2092

65. Dipeptide transport via ABC system (ala-asp), EC 3.6.3.23, 3.A.1.5.-
   H2O [cytosol] + ATP [cytosol] + ala-L-asp-L [extracellular space] => H+ [cytosol] + ADP [cytosol] + Phosphate [cytosol] + ala-L-asp-L [cytosol]
   Genes: peg_3334 or peg_441 or peg_3078 or peg_2092

66. Dipeptide transport via ABC system (gly-glu)
   H2O [cytosol] + ATP [cytosol] + gly-glu-L [extracellular space] => H+ [cytosol] + ADP [cytosol] + gly-glu-L [cytosol] + Phosphate [cytosol]
   Genes: peg_3334 or peg_441 or peg_3078 or peg_2092

67. Dipeptide transport via ABC system (gly-met), EC 3.6.3.23, 3.A.1.5.-
   H2O [cytosol] + Gly-Met [extracellular space] + ATP [cytosol] => H+ [cytosol] + ADP [cytosol] + Gly-Met [cytosol] + Phosphate [cytosol]
   Genes: peg_3334 or peg_441 or peg_3078 or peg_2092

68. Dipeptide transport via ABC system (met-ala), EC 3.A.1.5.-
   H2O [cytosol] + ATP [cytosol] + met-L-ala-L [extracellular space] => H+ [cytosol] + met-L-ala-L [cytosol] + ADP [cytosol] + Phosphate [cytosol]
   Genes: peg_3334 or peg_441 or peg_3078 or peg_2092

69. Zinc-ABC transport, EC 3.A.1.15.-, 7.2.2.s
   H2O [cytosol] + ATP [cytosol] + Zn2+ [extracellular space] => H+ [cytosol] + Zn2+ [cytosol] + ADP [cytosol] + Phosphate [cytosol]
   Genes: peg_1760

70. ZN2t4
   K+ [extracellular space] + H+ [extracellular space] + Zn2+ [cytosol] <=> H+ [cytosol] + K+ [cytosol] + Zn2+ [extracellular space]
   Genes: peg_1618

71. Copper transport via ABC system
   H2O [cytosol] + Cu2+ [extracellular space] + ATP [cytosol] => H+ [cytosol] + Cu2+ [cytosol] + ADP [cytosol] + Phosphate [cytosol]
   Genes: peg_1087 or peg_1020 or peg_3175 or peg_3174 or peg_1429 or peg_1438

72. Copper export via ATPase, EC 3.6.3.-, 3.6.3.4, 3.A.3.-.-
   H2O [cytosol] + ATP [cytosol] + Cu2+ [cytosol] => Cu2+ [extracellular space] + H+ [cytosol] + ADP [cytosol] + Phosphate [cytosol]
   Genes: peg_1087 or peg_1020 or peg_3175 or peg_3174 or peg_1429 or peg_1438

Genes: peg_2754, peg_1323, peg_1324, GAP, peg_2850, peg_2106, peg_3641, peg_3638, peg_3639, peg_1943, peg_1942, peg_1941, peg_1940, peg_1760, peg_2373, peg_1020, peg_3175, peg_3174, peg_1429, peg_1438, peg_484, peg_485, peg_1312, peg_2511, peg_1311, peg_1310, peg_482, peg_483, peg_1316, peg_2515, peg_1315, peg_2514, peg_1314, peg_2513, peg_1313, peg_2512, peg_1309, peg_1308, peg_1307, peg_1318, peg_1306, peg_1317, peg_2516, peg_1259, peg_1271, UNIVERSAL, peg_1258, peg_3489, peg_1548, peg_1895, peg_1897, peg_1896, peg_3356, peg_2527, peg_3659, peg_2078, peg_1144, peg_3189, peg_1190, peg_873, peg_638, peg_352, peg_2980, peg_1087, peg_3334, peg_441, peg_3078, peg_2092, peg_3434, peg_1573, peg_735, peg_3553, peg_1618, peg_1336, peg_2071, peg_1890